One subsystem of Path2Models BMID000000142633, a genome-scale metabolic model of Mannheimia haemolytica USDA-ARS-USMARC-185: 18 reactions and 19 genes.
The model assigns no subsystems; reactions are grouped by the KEGG pathway of their KEGG reaction, so a group may be only a fragment of its pathway. Arrows are two-way because the pipeline did not curate directions.

1. alpha-D-Glucose 6-phosphate ketol-isomerase, EC 5.3.1.9
   beta-D-fructofuranose 6-phosphate(2-) <=> alpha-D-glucose 6-phosphate(2-)  (intracellular)
   Genes: D648_18310
   KEGG R02740

2. Sucrose 6-phosphate fructohydrolase, EC 3.2.1.26, 3.2.1.-
   H2O + Sucrose 6-phosphate <=> beta-D-fructofuranose + alpha-D-glucose 6-phosphate(2-)  (intracellular)
   Genes: D648_4180
   KEGG R03921

3. ATP:D-fructose 6-phosphotransferase, EC 2.7.1.1, 2.7.1.4
   H(+) + ADP + beta-D-fructofuranose 6-phosphate(2-) <=> beta-D-fructofuranose + ATP  (intracellular)
   Genes: D648_4170
   KEGG R00760, R00867

4. sucrose alpha-glucohydrolase, EC 3.2.1.20, 3.2.1.21, 3.2.1.22, 3.2.1.26, 3.2.1.48
   sucrose + H2O <=> beta-D-fructofuranose + alpha-D-glucose  (intracellular)
   Genes: D648_4180
   KEGG R00802, R06088

5. maltose glucohydrolase, EC 3.2.1.20
   maltose + H2O <=> 2 alpha-D-glucose  (intracellular)
   Genes: D648_19410 or D648_6390
   KEGG R00028, R06084

6. D-Glucose-1-phosphate:D-glucose-1-phosphate 6-phosphotransferase, EC 2.7.1.41
   alpha-D-glucose 1,6-bisphosphate(4-) + alpha-D-glucose <=> 2 alpha-D-glucose 1-phosphate(2-)  (intracellular)
   Genes: D648_17850 or D648_17860
   KEGG R00960

7. UTP:alpha-D-glucose-1-phosphate uridylyltransferase, EC 2.7.7.9
   H(+) + diphosphate(3-) + UDP-D-glucose(2-) <=> H(+) + UTP (3-) + alpha-D-glucose 1-phosphate(2-)  (intracellular)
   Genes: D648_14250
   KEGG R00289

8. UDP-glucose glucophosphohydrolase, EC 3.6.1.45, 3.6.1.8, 3.6.1.9
   H2O + UDP-D-glucose(2-) <=> 2 H(+) + UMP(2-) + alpha-D-glucose 1-phosphate(2-)  (intracellular)
   Genes: D648_13380 or D648_13390
   KEGG R00287

9. ATP:alpha-D-glucose-1-phosphate adenylyltransferase, EC 2.7.7.27
   H(+) + ATP + alpha-D-glucose 1-phosphate(2-) <=> diphosphate(3-) + ADP-D-glucose  (intracellular)
   Genes: D648_10270
   KEGG R00948

10. ADP-glucose:1,4-alpha-D-glucan 4-alpha-D-glucosyltransferase, EC 2.4.1.21
   linear maltodextrin + ADP <=> ADP-D-glucose + linear maltodextrin  (intracellular)
   Genes: D648_10280
   KEGG R02421, R06049

11. 1,4-alpha-D-Glucan:1,4-alpha-D-glucan 6-alpha-D-(1,4-alpha-D-glucano)-transferase, EC 2.4.1.18
   linear maltodextrin <=> starch  (intracellular)
   Genes: D648_10250
   KEGG R02110, R06186

12. 1,4-alpha-D-Glucan glucanohydrolase, EC 3.2.1.1
   starch <=> starch + H2O  (intracellular)
   Genes: D648_19380
   KEGG R02108, R06209

13. 1,4-alpha-D-Glucan:orthophosphate alpha-D-glucosyltransferase, EC 2.4.1.1
   linear maltodextrin + alpha-D-glucose 1-phosphate(2-) <=> starch + phosphate  (intracellular)
   Genes: D648_10300 or D648_19400
   KEGG R02111, R06185

14. R09995
   alpha,alpha-trehalose <=> starch  (intracellular)
   Genes: D648_10260
   KEGG R09995

15. 1,4-alpha-D-Glucan:1,4-alpha-D-glucan 4-alpha-D-glycosyltransferase, EC 2.4.1.25
   maltose <=> D-glucopyranose + linear maltodextrin  (intracellular)
   Genes: D648_19410 or D648_6390
   KEGG R05196, R06069

16. R02780, EC 2.7.1.69
   2 H(+) + alpha,alpha-trehalose 6-phosphate(2-) + Protein histidine <=> alpha,alpha-trehalose + Protein N(pi)-phospho-L-histidine  (intracellular)
   Genes: D648_4150
   KEGG R02780, R06229

17. Protein-N(pai)-phosphohistidine:sugar N(pai)-phosphotransferase, EC 2.7.1.69
   2 H(+) + maltose 6'-phosphate(2-) + Protein histidine <=> maltose + Protein N(pi)-phospho-L-histidine  (intracellular)
   Genes: D648_4150
   KEGG R04111, R06236

18. D-xylose xylohydrolase, EC 3.2.1.37
   H2O + 1,4-beta-D-Xylan <=> D-xylose + 1,4-beta-D-Xylan  (intracellular)
   Genes: D648_180
   KEGG R01433, R06203

Subsystem: Starch and sucrose metabolism